One subsystem of Clostridium_39 (cgj-tang/MAMBO_MCMC_run), a genome-scale metabolic model of Clostridium ljungdahlii: 41 reactions and 56 genes.
The model file names no subsystems; reactions are grouped by the subsystem or pathway that their identifiers have in BiGG, VMH, KEGG or MetaCyc, so a group may be only a fragment of its pathway.

- ATP + CMP + H+ ⇌ ADP + CDP in the cytosol_0. ATP:CMP phosphotransferase (EC 2.7.4.14, 2.7.4.25), encoded by fig|1538.8.peg.2125.
- ATP + H+ + dCMP ⇌ ADP + dCDP in the cytosol_0. ATP dCMP phosphotransferase (EC 2.7.4.14, 2.7.4.25), encoded by fig|1538.8.peg.2125.
- H2O + H+ + dCMP → NH3 + dUMP in the cytosol_0. dCMP aminohydrolase (EC 3.5.4.12), encoded by fig|1538.8.peg.216.
- 2 H2O + dCTP ⇌ PPi + NH3 + H+ + dUMP in the cytosol_0. dCTP aminohydrolase (dUMP-forming) (EC 3.5.4.30), encoded by fig|1538.8.peg.1796.
- ATP + H+ + dUMP ⇌ ADP + dUDP in the cytosol_0. ATP dUMP phosphotransferase (EC 2.7.4.4, 2.7.4.9), encoded by fig|1538.8.peg.1220.
- H2O + dUMP → Phosphate + Deoxyuridine in the cytosol_0. 2 Deoxyuridine 5 monophosphate phosphohydrolase (EC 3.1.3.5), encoded by fig|1538.8.peg.3515.
- Phosphate + Deoxyuridine ⇌ Uracil + deoxyribose-1-phosphate in the cytosol_0. deoxyuridine:orthophosphate 2-deoxy-D-ribosyltransferase (EC 2.4.2.1, 2.4.2.23, 2.4.2.3), encoded by (fig|1538.8.peg.2065) or (fig|1538.8.peg.1800).
- Uracil + ribose-5-phosphate → H2O + Pseudouridine 5'-phosphate in the cytosol_0. uracil hydro lyase adding D ribose 5 phosphatepseudouridine 5 phosphate forming (EC 3.2.-.-, 4.2.1.70), encoded by ((fig|1538.8.peg.1287) and (fig|1538.8.peg.4130)) or ((fig|1538.8.peg.2128) and (fig|1538.8.peg.1718) and (fig|1538.8.peg.3743) and unknown genes and ((fig|1538.8.peg.1039) or (fig|1538.8.peg.708))).
- Uracil + PRPP → PPi + H+ + UMP in the cytosol_0. UMP diphosphate phospho alpha D ribosyltransferase (EC 2.4.2.9), encoded by (fig|1538.8.peg.1041) and ((fig|1538.8.peg.1041) or (fig|1538.8.peg.215)).
- GTP + Uridine ⇌ GDP + H+ + UMP in the cytosol_0. GTP:uridine 5'-phosphotransferase (EC 2.7.1.48), encoded by fig|1538.8.peg.261.
- ATP + H+ + UMP ⇌ ADP + UDP in the cytosol_0. ATP UMP phosphotransferase (EC 2.7.4.14, 2.7.4.22, 2.7.4.4), encoded by (fig|1538.8.peg.4142) or (fig|1538.8.peg.1220).
- ATP + Uridine ⇌ ADP + H+ + UMP in the cytosol_0. ATP:uridine 5'-phosphotransferase (EC 2.7.1.48), encoded by fig|1538.8.peg.261.
- ITP + Uridine ⇌ H+ + IDP + UMP in the cytosol_0. ITP:uridine 5'-phosphotransferase (EC 2.7.1.48), encoded by fig|1538.8.peg.261.
- ITP + Cytidine ⇌ CMP + H+ + IDP in the cytosol_0. ITP:cytidine 5'-phosphotransferase (EC 2.7.1.48), encoded by fig|1538.8.peg.2125.
- Phosphate + Uridine ⇌ Uracil + Ribose 1-phosphate in the cytosol_0. Uridine phosphate alpha D ribosyltransferase (EC 2.4.2.2, 2.4.2.3), encoded by fig|1538.8.peg.1800.
- Phosphate + Cytidine ⇌ Cytosine + Ribose 1-phosphate in the cytosol_0. Cytidine:orthophosphate alpha-D-ribosyltransferase (EC 2.4.2.2), encoded by fig|1538.8.peg.1800.
- H2O + H+ + Cytosine → NH3 + Uracil in the cytosol_0. Cytosine aminohydrolase (EC 3.5.4.1), encoded by (fig|1538.8.peg.3025) or (fig|1538.8.peg.1909).
- 5-10-Methylenetetrahydrofolate + dUMP → dTMP + Dihydrofolate in the cytosol_0. 5,10-Methylenetetrahydrofolate:dUMP C-methyltransferase (EC 2.1.1.45), encoded by fig|1538.8.peg.2334.
- ATP + H+ + dTMP ⇌ ADP + dTDP in the cytosol_0. ATP:dTMP phosphotransferase (EC 2.7.4.12, 2.7.4.13, 2.7.4.9), encoded by fig|1538.8.peg.120.
- PRPP + Orotate → PPi + H+ + Orotidylic acid in the cytosol_0. Orotidine 5 phosphate diphosphate phospho alpha D ribosyl transferase (EC 2.4.2.10), encoded by (fig|1538.8.peg.3614) or (fig|1538.8.peg.823).
- H+ + Orotidylic acid → CO2 + UMP in the cytosol_0. orotidine 5 phosphate carboxy lyase UMP forming (EC 4.1.1.23), encoded by fig|1538.8.peg.3617.
- H2O + S-Dihydroorotate ⇌ H+ + N-Carbamoyl-L-aspartate in the cytosol_0. (S)-Dihydroorotate amidohydrolase (EC 3.5.2.3), encoded by ((fig|1538.8.peg.3037) or (fig|1538.8.peg.3772)) or (fig|1538.8.peg.2139).
- GTP + Cytidine ⇌ GDP + CMP + H+ in the cytosol_0. GTP:cytidine 5'-phosphotransferase (EC 2.7.1.-, 2.7.1.48), encoded by fig|1538.8.peg.261.
- H2O + H+ + 5-Methylcytosine → NH3 + Thymine in the cytosol_0. 5-Methylcytosine aminohydrolase (EC 3.5.4.1), encoded by (fig|1538.8.peg.3025) or (fig|1538.8.peg.1909).
- H2O + UppppU → UTP + H+ + UMP in the cytosol_0. P1 P4 bis5 uridyl tetraphosphate uridylohydrolase (EC 3.6.1.17), encoded by fig|1538.8.peg.770.
- H2O + ATP + L-Glutamine + UTP → ADP + Phosphate + L-Glutamate + CTP + 2 H+ in the cytosol_0. UTP L glutamine amido ligase ADP forming (EC 6.3.4.2), encoded by (fig|1538.8.peg.203) or (fig|1538.8.peg.636).
- CTP + trdrd → H2O + dCTP + trdox in the cytosol_0. 2 Deoxyuridine 5 triphosphate oxydized thioredoxin 2 oxidoreductase (EC 1.17.4.2), encoded by fig|1538.8.peg.167.
- NADPH + H+ + trdox ⇌ NADP + trdrd in the cytosol_0. NADPH oxidized thioredoxin oxidoreductase (EC 1.6.4.5, 1.8.1.9), encoded by (fig|1538.8.peg.2813) or (fig|1538.8.peg.2754) or (fig|1538.8.peg.4106).
- UTP + trdrd → H2O + dUTP + trdox in the cytosol_0. 2 Deoxyuridine 5 triphosphate oxydized thioredoxin 2 oxidoreductase (EC 1.17.4.2), encoded by fig|1538.8.peg.167.
- H2O + dUTP → PPi + 2 H+ + dUMP in the cytosol_0. dUTP nucleotidohydrolase (EC 3.6.1.19, 3.6.1.23), encoded by (fig|1538.8.peg.981) or ((fig|1538.8.peg.1569) or (fig|1538.8.peg.599)).
- ATP + NH3 + UTP ⇌ ADP + Phosphate + CTP + 2 H+ in the cytosol_0. UTP:ammonia ligase(ADP-forming) (EC 6.3.4.2), encoded by (fig|1538.8.peg.203) or (fig|1538.8.peg.636).
- UTP + Cytidine ⇌ UDP + CMP + H+ in the cytosol_0. UTP:cytidine 5'-phosphotransferase (EC 2.7.1.48), encoded by fig|1538.8.peg.261.
- H2O + 2 ATP + L-Glutamine + H2CO3 → 2 ADP + Phosphate + L-Glutamate + 2 H+ + Carbamoylphosphate in the cytosol_0. hydrogen carbonate L glutamine amido ligase ADP forming carbamate phosphorylating (EC 6.3.5.5), encoded by ((fig|1538.8.peg.418) or (fig|1538.8.peg.2531) or (fig|1538.8.peg.419)) and ((fig|1538.8.peg.417) or (fig|1538.8.peg.2532)).
- L-Aspartate + Carbamoylphosphate → Phosphate + H+ + N-Carbamoyl-L-aspartate in the cytosol_0. Carbamoyl-phosphate:L-aspartate carbamoyltransferase (EC 2.1.3.2), encoded by ((fig|1538.8.peg.3619) or (fig|1538.8.peg.1504)) or (fig|1538.8.peg.3618) or (fig|1538.8.peg.4302).
- ATP + Cytidine ⇌ ADP + CMP + H+ in the cytosol_0. ATP:cytidine 5'-phosphotransferase (EC 2.7.1.-, 2.7.1.213, 2.7.1.48), encoded by fig|1538.8.peg.261.
- H2O + H+ + Deoxycytidine → NH3 + Deoxyuridine in the cytosol_0. Deoxycytidine aminohydrolase (EC 3.5.4.14, 3.5.4.5), encoded by (fig|1538.8.peg.1796) or (fig|1538.8.peg.3806).
- H2O + Hydrouracil → H+ + 3-Ureidopropanoate in the cytosol_0. 5,6-Dihydrouracil amidohydrolase (EC 3.5.2.2), encoded by ((fig|1538.8.peg.3635) or (fig|1538.8.peg.2382)) or ((fig|1538.8.peg.3916) or (fig|1538.8.peg.851) or (fig|1538.8.peg.3568) or (fig|1538.8.peg.3915) or (fig|1538.8.peg.1620)).
- H2O + 2 H+ + 3-Ureidopropanoate → CO2 + NH3 + beta-Alanine in the cytosol_0. N-Carbamoyl-beta-alanine amidohydrolase (EC 3.5.1.6), encoded by fig|1538.8.peg.3637.
- H2O + H+ + Cytidine → NH3 + Uridine in the cytosol_0. Cytidine aminohydrolase (EC 3.5.4.5), encoded by (fig|1538.8.peg.1796) or (fig|1538.8.peg.3806).
- H2O + Dihydrothymine → H+ + 3-Ureidoisobutyrate in the cytosol_0. 5,6-Dihydrothymine amidohydrolase (EC 3.5.2.2), encoded by ((fig|1538.8.peg.3635) or (fig|1538.8.peg.2382)) or ((fig|1538.8.peg.3915) or (fig|1538.8.peg.1620) or (fig|1538.8.peg.3568) or (fig|1538.8.peg.851) or (fig|1538.8.peg.3916)).
- H2O + 2 H+ + 3-Ureidoisobutyrate → CO2 + NH3 + 3-Aminoisobutanoate in the cytosol_0. 3-Ureidoisobutyrate amidohydrolase (EC 3.5.1.6), encoded by fig|1538.8.peg.3637.

Subsystem: Pyrimidine metabolism